Cardiolipin Biosynthesis CL(14:0/a-17:0/i-22:0/i-24:0) (SMP0202900, PW204593)

Organism: Homo sapiens
Category: Metabolite Pathway / Metabolic

Summary
Cardiolipin (CL) is an important component of the inner mitochondrial membrane where it constitutes about 20% of the total lipid composition. It is essential for the optimal function of numerous enzymes that are involved in mitochondrial energy metabolism (Wikipedia). Cardiolipin biosynthesis occurs mainly in the mitochondria, but there also exists an alternative synthesis route for CDP-diacylglycerol that takes place in the endoplasmic reticulum. This second route may supplement this pathway. All membrane-localized enzymes are coloured dark green in the image. First, dihydroxyacetone phosphate (or glycerone phosphate) from glycolysis is used by the cytosolic enzyme glycerol-3-phosphate dehydrogenase [NAD(+)] to synthesize sn-glycerol 3-phosphate. Second, the mitochondrial outer membrane enzyme glycerol-3-phosphate acyltransferase esterifies an acyl-group to the sn-1 position of sn-glycerol 3-phosphate to form 1-acyl-sn-glycerol 3-phosphate (lysophosphatidic acid or LPA). Third, the enzyme 1-acyl-sn-glycerol-3-phosphate acyltransferase converts LPA into phosphatidic acid (PA or 1,2-diacyl-sn-glycerol 3-phosphate) by esterifying an acyl-group to the sn-2 position of the glycerol backbone. PA is then transferred to the inner mitochondrial membrane to continue cardiolipin synthesis. Fourth, magnesium-dependent phosphatidate cytidylyltransferase catalyzes the conversion of PA into CDP-diacylglycerol. Fifth, CDP-diacylglycerol--glycerol-3-phosphate 3-phosphatidyltransferase synthesizes phosphatidylglycerophosphate (PGP). Sixth, phosphatidylglycerophosphatase and protein-tyrosine phosphatase dephosphorylates PGP to form phosphatidylglycerol (PG). Last, cardiolipin synthase catalyzes the synthesis of cardiolipin by transferring a phosphatidyl group from a second CDP-diacylglycerol to PG. It requires a divalent metal cation cofactor.

Reactions among these elements
1. Dihydroxyacetone phosphate + NADH => Glycerol 3-phosphate + NAD; enzyme: Glycerol-3-phosphate dehydrogenase [NAD(+)], cytoplasmic (GPD1)
2. Tetradecanoyl-CoA  + Glycerol 3-phosphate => Coenzyme A + LysoPA(14:0/0:0); enzyme: Glycerol-3-phosphate acyltransferase (GPAM), glycerol-3-phosphate acyltransferase

Proteins
Glycerol-3-phosphate dehydrogenase [NAD(+)], cytoplasmic (GPD1, P21695); 1-Acyl-sn-glycerol-3-phosphate acyltransferase epsilon (AGPAT5, Q9NUQ2); Phosphatidate cytidylyltransferase 2 (CDS2, O95674); CDP-diacylglycerol--glycerol-3-phosphate 3-phosphatidyltransferase, mitochondrial (PGS1, Q32NB8); Phosphatidylglycerophosphatase and protein-tyrosine phosphatase 1 (PTPMT1, Q8WUK0); Cardiolipin synthase (CRLS1, Q9UJA2); Glycerol-3-phosphate acyltransferase

Genes in the diagram
GPAM

Metabolites
Anteisoheptadecanoyl-CoA; CDP-DG(i-22:0/i-24:0); Coenzyme A; Cytidine monophosphate; Cytidine triphosphate; Dihydroxyacetone phosphate; Glycerol 3-phosphate; Hydrogen Ion; LysoPA(14:0/0:0); NAD; NADH; PG(16:0/16:0); Phosphate; Pyrophosphate; Tetradecanoyl-CoA ; Water

References
PMID 16678169, PMID 21173190, PMID 22409430, PMID 18238778, PMID 24549054, PMID 7772607, PMID 14702039, PMID 17974005